One subsystem of Arnold2014_WT_Cntl_Loopless_100140 (HAHerrmann/FluxSamplingCol0Fum2), a genome-scale metabolic model of Arabidopsis thaliana: 7 reactions and 11 genes.

reaction | equation | compartment | EC | gene rule | PMID
Asp-SeA dehydrogenase | H+, proton + Aspartyl-4-phosphate + NADPH => Orthophosphate + Aspartate 4-semialdehyde + NADP+ | chloroplast | 1.2.1.11 | 2*(AT1G14810) | - Closed in the default model.
DHD synthase | Pyruvate + Aspartate 4-semialdehyde => H+, proton + 2 H2O, water + 2,3-Dihydrodipicolinate | chloroplast | 4.2.1.52 | DHDPS2 or DHDPS1 | - Closed in the default model.
DHD reductase | H+, proton + NADH + 2,3-Dihydrodipicolinate => NAD+ + 2,3,4,5-Tetrahydrodipicolinate | chloroplast | 1.3.1.26, 1.17.1.8 | CRR1 or AT3G59890 or AT2G44040 | - Closed in the default model.
DAP aminotransferase | H+, proton + Glutamate + H2O, water + 2,3,4,5-Tetrahydrodipicolinate => Diaminopimelate + alpha-Ketoglutarate, 2-Oxoglutarate | chloroplast | 2.6.1.83 | 2*(AGD2) | - Closed in the default model.
DAP epimerase | Diaminopimelate => meso-Diaminopimelate | chloroplast | 5.1.1.7 | AT3G53580 | - Closed in the default model.
DAP decarboxylase | meso-Diaminopimelate + H+, proton => Lysine + CO2, carbon dioxide | chloroplast | 4.1.1.20 | AT3G14390 or AT5G11880 | - Closed in the default model.
DHD reductase | H+, proton + 2,3-Dihydrodipicolinate + NADPH => NADP+ + 2,3,4,5-Tetrahydrodipicolinate | chloroplast | 1.3.1.26, 1.17.1.8 | CRR1 or AT3G59890 or AT2G44040 | - Closed in the default model.

Genes: 2*, AT1G14810, DHDPS2, DHDPS1, CRR1, AT3G59890, AT2G44040, AGD2, AT3G53580, AT3G14390, AT5G11880

Subsystem: lysine synthesis